One subsystem of L_lactis_3A (DriesClose/Validation-PaRMMoSaHN), a genome-scale metabolic model of an organism or community that the file does not name: 8 reactions and 5 genes.

1. NAD+ phosphohydrolase, EC 3.6.1.23, 3.6.1.9, 3.6.1.19
   H2O + NAD → 2 H+ + AMP + Nicotinamide ribonucleotide  (cytosol)
   Genes: EABAIN_01070

2. ATP:nicotinamide-nucleotide adenylyltransferase, EC 2.7.7.18
   ATP + Nicotinamide ribonucleotide ⇌ PPi + NAD  (cytosol)
   Genes: EABAIN_05880

3. Nicotinamide amidohydrolase, EC 3.5.1.19
   H2O + Nicotinamide → NH3 + Niacin  (cytosol)
   Genes: EABAIN_00990

4. Nicotinate D-ribonucleotide:diphosphate phosphoribosyltransferase, EC 6.3.4.21, 2.4.2.11
   PRPP + Niacin → PPi + Nicotinate ribonucleotide  (cytosol)
   Genes: EABAIN_05890

5. ATP:nicotinamide-nucleotide adenylyltransferase, EC 2.7.7.18
   ATP + Nicotinate ribonucleotide ⇌ PPi + Deamido-NAD  (cytosol)
   Genes: EABAIN_05880

6. deamido-NAD+:ammonia ligase (AMP-forming), EC 6.3.1.5
   ATP + NH3 + Deamido-NAD → PPi + 2 H+ + NAD + AMP  (cytosol)
   Genes: EABAIN_05900

7. Deamino-NAD+ nucleotidohydrolase, EC 3.6.1.23, 3.6.1.9, 3.6.1.19
   H2O + Deamido-NAD → 2 H+ + AMP + Nicotinate ribonucleotide  (cytosol)
   Genes: EABAIN_01070

8. nicotinic acid mononucleotide pyrophosphorylase, EC 6.3.4.21, 2.4.2.11
   H2O + ATP + PRPP + Niacin → PPi + Phosphate + H+ + ADP + Nicotinate ribonucleotide  (cytosol)
   Genes: EABAIN_05890

Subsystem: NAD salvage pathway I (PNC VI cycle)